Cofactor and Prosthetic Group Biosynthesis in Megasphaera paucivorans DSM 16981
Subsystem of EMBL GEMs Megasphaera paucivorans DSM 16981, a genome-scale metabolic model of Megasphaera paucivorans DSM 16981. It holds 104 reactions and 82 genes.
The model file names no subsystems; reactions are grouped by the subsystem or pathway that their identifiers have in BiGG, VMH, KEGG or MetaCyc, so a group may be only a fragment of its pathway.

1. 4-aminobenzoate synthase, EC 4.1.3.38
   4-amino-4-deoxychorismate -> 4-Aminobenzoate + H+ + Pyruvate  (cytosol)
   Genes: WP_091647790.1

2. Dihydropteroate synthase, EC 2.5.1.15
   4-Aminobenzoate + 6-hydroxymethyl-dihydropterin pyrophosphate -> Dihydropteroate + Diphosphate  (cytosol)
   Genes: WP_091647133.1

3. Dihydrofolate synthase, EC 6.3.2.17
   ATP + Dihydropteroate + L-Glutamate -> ADP + 7,8-Dihydrofolate + H+ + Phosphate  (cytosol)
   Genes: WP_091648675.1

4. Dihydrofolate reductase, EC 1.5.1.3
   7,8-Dihydrofolate + H+ + NADPH <-> NADP+ + 5,6,7,8-Tetrahydrofolate  (cytosol)
   Genes: WP_091647219.1

5. 1-deoxy-D-xylulose 5-phosphate synthase, EC 2.2.1.7
   Glyceraldehyde 3-phosphate + H+ + Pyruvate -> CO2 + 1-deoxy-D-xylulose 5-phosphate  (cytosol)

6. 1-deoxy-D-xylulose reductoisomerase, EC 1.1.1.267
   1-deoxy-D-xylulose 5-phosphate + H+ + NADPH -> 2-C-methyl-D-erythritol 4-phosphate + NADP+  (cytosol)
   Genes: WP_091647959.1

7. 2-C-methyl-D-erythritol 4-phosphate cytidylyltransferase, EC 2.7.7.60
   2-C-methyl-D-erythritol 4-phosphate + CTP + H+ -> 4-(cytidine 5'-diphospho)-2-C-methyl-D-erythritol + Diphosphate  (cytosol)

8. 4-(cytidine 5'-diphospho)-2-C-methyl-D-erythritol kinase, EC 2.7.1.148
   4-(cytidine 5'-diphospho)-2-C-methyl-D-erythritol + ATP -> 2-phospho-4-(cytidine 5'-diphospho)-2-C-methyl-D-erythritol + ADP + H+  (cytosol)
   Genes: WP_091650116.1

9. 2-C-methyl-D-erythritol 2,4-cyclodiphosphate synthase, EC 4.6.1.12
   2-phospho-4-(cytidine 5'-diphospho)-2-C-methyl-D-erythritol -> 2-C-methyl-D-erythritol 2,4-cyclodiphosphate + CMP  (cytosol)
   Genes: WP_091647278.1

10. 2C-methyl-D-erythritol 2,4 cyclodiphosphate dehydratase
   2-C-methyl-D-erythritol 2,4-cyclodiphosphate + NADH -> 1-hydroxy-2-methyl-2-(E)-butenyl 4-diphosphate + H2O + NAD+  (cytosol)
   Genes: WP_091648109.1

11. 1-hydroxy-2-methyl-2-(E)-butenyl 4-diphosphate reductase (dmpp), EC 1.17.1.2
   H+ + 1-hydroxy-2-methyl-2-(E)-butenyl 4-diphosphate + NADH -> Dimethylallyl diphosphate + H2O + NAD+  (cytosol)
   Genes: WP_091648628.1

12. Dimethylallyltranstransferase, EC 2.5.1.1
   Dimethylallyl diphosphate + Isopentenyl diphosphate -> Geranyl diphosphate + Diphosphate  (cytosol)
   Genes: WP_091648413.1

13. Geranyltranstransferase, EC 2.5.1.10
   Geranyl diphosphate + Isopentenyl diphosphate -> Farnesyl diphosphate + Diphosphate  (cytosol)
   Genes: WP_091648413.1

14. Octaprenyl pyrophosphate synthase, EC 2.5.1.90
   Farnesyl diphosphate + 5 Isopentenyl diphosphate -> All-trans-Octaprenyl diphosphate + 5 Diphosphate  (cytosol)

15. 1,4-dihydroxy-2-naphthoate octaprenyltransferase
   1,4-Dihydroxy-2-naphthoate + All-trans-Octaprenyl diphosphate -> 2-Demethylmenaquinone 8 + CO2 + H+ + Diphosphate  (cytosol)
   Genes: WP_091649694.1

16. Undecaprenyl diphosphate synthase, EC 2.5.1, 2.5.1.31, 2.5.1.
   Farnesyl diphosphate + 8 Isopentenyl diphosphate -> 8 Diphosphate + Undecaprenyl diphosphate  (cytosol)
   Genes: WP_091647963.1

17. 1-hydroxy-2-methyl-2-(E)-butenyl 4-diphosphate reductase (ipdp), EC 1.17.1.2
   H+ + 1-hydroxy-2-methyl-2-(E)-butenyl 4-diphosphate + NADH -> H2O + Isopentenyl diphosphate + NAD+  (cytosol)
   Genes: WP_091648628.1

18. Pyridoxine 5'-phosphate synthase
   1-deoxy-D-xylulose 5-phosphate + NAD+ + O-Phospho-4-hydroxy-L-threonine -> CO2 + H+ + 2 H2O + NADH + Pyridoxine 5'-phosphate + Phosphate  (cytosol)
   Genes: WP_091649457.1

19. Pyridoxine 5'-phosphate oxidase, EC 1.4.3.5
   O2 + Pyridoxine 5'-phosphate -> Hydrogen peroxide + Pyridoxal 5'-phosphate  (cytosol)
   Genes: WP_091649900.1

20. D-alanine transaminase
   D-Alanine + Pyridoxal 5'-phosphate -> Pyridoxamine 5'-phosphate + Pyruvate  (cytosol)

21. Hypothetical enyme, EC 3.1.3.74
   H2O + Pyridoxamine 5'-phosphate -> Phosphate + Pyridoxamine  (cytosol)

22. Pyridoxamine kinase, EC 2.7.1.35
   ATP + Pyridoxamine -> ADP + H+ + Pyridoxamine 5'-phosphate  (cytosol)
   Genes: WP_091647878.1

23. Pyridoxamine 5'-phosphate oxidase, EC 1.4.3.5
   H2O + O2 + Pyridoxamine 5'-phosphate -> Hydrogen peroxide + Ammonium + Pyridoxal 5'-phosphate  (cytosol)
   Genes: WP_091649900.1

24. Pyridoxal 5-phosphate phosphatase, EC 3.1.3.74
   H2O + Pyridoxal 5'-phosphate -> Phosphate + Pyridoxal  (cytosol)
   Genes: WP_091651950.1

25. Pyridoxal kinase, EC 2.7.1.35
   ATP + Pyridoxal -> ADP + H+ + Pyridoxal 5'-phosphate  (cytosol)
   Genes: WP_091647878.1

26. Pyridoxine 5-phosphate phosphatase, EC 3.1.3.74
   H2O + Pyridoxine 5'-phosphate -> Phosphate + Pyridoxine  (cytosol)
   Genes: WP_091651950.1

27. Pyridoxine kinase, EC 2.7.1.35
   ATP + Pyridoxine -> ADP + H+ + Pyridoxine 5'-phosphate  (cytosol)
   Genes: WP_091647878.1

28. Thiazole phosphate synthesis
   ATP + L-Cysteine + 1-deoxy-D-xylulose 5-phosphate + L-Tyrosine -> 4-Methyl-5-(2-phosphoethyl)-thiazole + L-Alanine + AMP + CO2 + H+ + H2O + Diphosphate + 4-Hydroxy-benzyl alcohol  (cytosol)
   Genes: WP_091647687.1 or WP_091647689.1

29. Thiamine-phosphate diphosphorylase, EC 2.5.1.3
   2-Methyl-4-amino-5-hydroxymethylpyrimidine diphosphate + 4-Methyl-5-(2-phosphoethyl)-thiazole + H+ -> Diphosphate + Thiamin monophosphate  (cytosol)
   Genes: WP_091647683.1 or WP_091649765.1 or WP_091649911.1

30. Thiamine-phosphate kinase, EC 2.7.4.16
   ATP + Thiamin monophosphate -> ADP + Thiamine diphosphate  (cytosol)
   Genes: WP_091652076.1

31. Acidphosphatase, EC 3.1.3.2
   2 H2O + Thiamine diphosphate -> H+ + 2 Phosphate + Thiamin  (cytosol)

32. Thiamine kinase, EC 2.7.1.89
   ATP + Thiamin -> ADP + H+ + Thiamin monophosphate  (cytosol)
   Genes: WP_091650815.1

33. S-adenosylmethione:2-demthylmenaquinole methyltransferase (menaquinone 8), EC 2.1.1.163
   2-Demethylmenaquinol 8 + S-Adenosyl-L-methionine -> S-Adenosyl-L-homocysteine + H+ + Menaquinol 8  (cytosol)
   Genes: WP_091647830.1

34. 4-amino-2-methyl-5-phosphomethylpyrimidine synthetase
   5-amino-1-(5-phospho-D-ribosyl)imidazole + H2O + NAD+ -> 4-Amino-2-methyl-5-phosphomethylpyrimidine + 2 Formate + 3 H+ + NADH  (cytosol)
   Genes: WP_091647982.1

35. Phosphomethylpyrimidine kinase, EC 2.7.4.7
   4-Amino-2-methyl-5-phosphomethylpyrimidine + ATP -> 2-Methyl-4-amino-5-hydroxymethylpyrimidine diphosphate + ADP  (cytosol)
   Genes: WP_091649765.1 or WP_091650805.1

36. Biotin synthase, EC 2.8.1.6
   Dethiobiotin + 2 Sulfur <-> Biotin + Hydrogen sulfide  (cytosol)
   Genes: WP_091650254.1

37. 3,4-Dihydroxy-2-butanone-4-phosphate synthase, EC 4.1.99.12
   D-Ribulose 5-phosphate -> 3,4-dihydroxy-2-butanone 4-phosphate + Formate + H+  (cytosol)
   Genes: WP_091653195.1

38. Riboflavin synthase, EC 2.5.1.78
   4-(1-D-Ribitylamino)-5-aminouracil + 3,4-dihydroxy-2-butanone 4-phosphate -> 6,7-Dimethyl-8-(1-D-ribityl)lumazine + 2 H2O + Phosphate  (cytosol)
   Genes: WP_091649812.1 or (WP_091649812.1 and WP_091649813.1)

39. Riboflavin synthase, EC 2.5.1.9
   2 6,7-Dimethyl-8-(1-D-ribityl)lumazine -> 4-(1-D-Ribitylamino)-5-aminouracil + Riboflavin  (cytosol)
   Genes: WP_091649812.1 and WP_091649813.1

40. Riboflavin kinase, EC 2.7.1.26
   ATP + Riboflavin -> ADP + FMN + H+  (cytosol)
   Genes: WP_091647225.1

41. FMN adenylyltransferase, EC 2.7.7.2
   ATP + FMN + H+ -> FAD + Diphosphate  (cytosol)
   Genes: WP_091647225.1

42. FMN reductase, EC 1.5.1.42
   FMN + H+ + NADH -> Reduced FMN + NAD+  (cytosol)
   Genes: WP_091651877.1

43. Erythrose 4-phosphate dehydrogenase, EC 1.2.1.72
   D-Erythrose 4-phosphate + H2O + NAD+ <-> 4-Phospho-D-erythronate + 2 H+ + NADH  (cytosol)
   Genes: WP_091648147.1 or WP_091648171.1

44. Erythronate 4-phosphate (4per) dehydrogenase, EC 1.1.1.290
   4-Phospho-D-erythronate + NAD+ <-> H+ + NADH + 2-Oxo-3-hydroxy-4-phosphobutanoate  (cytosol)
   Genes: WP_091651642.1

45. O-Phospho-4-hydroxy-L-threonine:2-oxoglutarate aminotransferase, EC 2.6.1.52
   L-Glutamate + 2-Oxo-3-hydroxy-4-phosphobutanoate <-> 2-Oxoglutarate + O-Phospho-4-hydroxy-L-threonine  (cytosol)

46. 4-Hydroxy-L-threonine synthase, EC 4.2.3.1
   H2O + O-Phospho-4-hydroxy-L-threonine -> 4-Hydroxy-L-threonine + Phosphate  (cytosol)
   Genes: WP_091648895.1

47. 4-Hydroxy-L-threonine kinase, EC 2.7.1
   4-Hydroxy-L-threonine + ATP -> ADP + H+ + O-Phospho-4-hydroxy-L-threonine  (cytosol)

48. FAD reductase, EC 1.5.1.45
   FAD + H+ + NADH -> FADH2 + NAD+  (cytosol)
   Genes: WP_091647933.1

49. GDP diphosphokinase, EC 2.7.6.5
   ATP + GDP -> AMP + H+ + Guanosine 3',5'-bis(diphosphate)  (cytosol)

50. Guanosine-3',5'-bis(diphosphate) 3'-diphosphatase, EC 3.1.7.2
   H2O + Guanosine 3',5'-bis(diphosphate) -> GDP + Diphosphate  (cytosol)
   Genes: WP_091649064.1

51. Glutathione oxidoreductase, EC 1.8.1.7
   Oxidized glutathione + H+ + NADPH <-> 2 Reduced glutathione + NADP+  (cytosol)
   Genes: WP_091649213.1

52. GTP cyclohydrolase I, EC 3.5.4.16
   GTP + H2O -> 2-Amino-4-hydroxy-6-(erythro-1,2,3-trihydroxypropyl)dihydropteridine triphosphate + Formate + H+  (cytosol)
   Genes: WP_091647134.1 or WP_091647142.1

53. Dihydroneopterin triphosphate pyrophosphatase, EC 3.6.1.67
   2-Amino-4-hydroxy-6-(erythro-1,2,3-trihydroxypropyl)dihydropteridine triphosphate + H2O -> Dihydroneopterin monophosphate + H+ + Diphosphate  (cytosol)
   Genes: WP_091647222.1 or WP_091647871.1

54. Dihydroneopterin monophosphate dephosphorylase, EC 3.6.1.-
   Dihydroneopterin monophosphate + H2O -> Dihydroneopterin + Phosphate  (cytosol)
   Genes: WP_091647222.1 or WP_091647832.1

55. Dihydroneopterin aldolase reversible, EC 4.1.2.25
   Dihydroneopterin <-> 6-hydroxymethyl dihydropterin + Glycolaldehyde  (cytosol)
   Genes: WP_091648548.1

56. 6-hydroxymethyl-dihydropterin pyrophosphokinase, EC 2.7.6.3
   6-hydroxymethyl dihydropterin + ATP -> 6-hydroxymethyl-dihydropterin pyrophosphate + AMP + H+  (cytosol)
   Genes: WP_091647130.1

57. GTP cyclohydrolase II (25drapp), EC 3.5.4.25
   GTP + 3 H2O -> 2,5-Diamino-6-(ribosylamino)-4-(3H)-pyrimidinone 5'-phosphate + Formate + 2 H+ + Diphosphate  (cytosol)
   Genes: WP_091653195.1

58. Diaminohydroxyphosphoribosylaminopryrimidine deaminase (25drapp), EC 3.5.4.26
   2,5-Diamino-6-(ribosylamino)-4-(3H)-pyrimidinone 5'-phosphate + H+ + H2O -> 5-Amino-6-(5'-phosphoribosylamino)uracil + Ammonium  (cytosol)
   Genes: WP_091649981.1

59. 5-amino-6-(5-phosphoribosylamino)uracil reductase, EC 1.1.1.193
   5-Amino-6-(5'-phosphoribosylamino)uracil + H+ + NADPH -> 5-Amino-6-(5'-phosphoribitylamino)uracil + NADP+  (cytosol)
   Genes: WP_091649981.1

60. Pyrimidine phosphatase, EC 3.1.3.-
   5-Amino-6-(5'-phosphoribitylamino)uracil + H2O -> 4-(1-D-Ribitylamino)-5-aminouracil + Phosphate  (cytosol)

61. GTP diphosphokinase, EC 2.7.6.5
   ATP + GTP -> AMP + Guanosine 3'-diphosphate 5'-triphosphate + H+  (cytosol)
   Genes: WP_091647180.1 or WP_091649729.1

62. Guanosine 3'-diphosphate 5'-triphosphate 3'-diphosphatase, EC 3.1.7.2
   Guanosine 3'-diphosphate 5'-triphosphate + H2O -> GTP + Diphosphate  (cytosol)
   Genes: WP_091649064.1

63. Hydroxyethylthiazole kinase, EC 2.7.1.50
   4-Methyl-5-(2-hydroxyethyl)-thiazole + ATP -> 4-Methyl-5-(2-phosphoethyl)-thiazole + ADP + H+  (cytosol)
   Genes: WP_091647933.1 or WP_091648075.1

64. Hydroxymethylpyrimidine kinase (ATP), EC 2.7.1.49
   4-Amino-5-hydroxymethyl-2-methylpyrimidine + ATP -> 4-Amino-2-methyl-5-phosphomethylpyrimidine + ADP + H+  (cytosol)
   Genes: WP_091647878.1 or WP_091649765.1 or WP_091650805.1

65. Isochorismate synthase, EC 5.4.4.2
   Chorismate <-> Isochorismate  (cytosol)

66. Lipoyl(octanoyl) transferase
   H+ + Octanoyl-ACP (n-C8:0ACP) -> Acyl carrier protein + Octanoate (protein bound)  (cytosol)
   Genes: WP_091648500.1

67. Lipoate synthase
   [4Fe-4S] iron-sulfur cluster + 2 S-Adenosyl-L-methionine + H+ + NAD+ + Octanoate (protein bound) -> [2Fe-2S] iron-sulfur cluster + 2 5'-Deoxyadenosine + 2 Fe2+ + Lipoate (protein bound) + 2 L-Methionine + NADH  (cytosol)
   Genes: WP_091648499.1

68. Biotin synthase
   [2Fe-2S] iron-sulfur cluster + S-Adenosyl-L-methionine + Dethiobiotin -> [2Fe-1S] desulfurated iron-sulfur cluster + Biotin + 5'-Deoxyadenosine + H+ + L-Methionine  (cytosol)
   Genes: WP_091647692.1

69. ISC [2Fe-2S] regeneration
   [2Fe-1S] desulfurated iron-sulfur cluster + IscS with bound sulfur + IscU scaffold protein -> 4 H+ + IscS sulfur acceptor protein + IscU with bound [2Fe-2S] cluster  (cytosol)
   Genes: WP_091647765.1 and WP_091649951.1

70. ISC Cysteine desulfuration
   L-Cysteine + IscS sulfur acceptor protein -> L-Alanine + IscS with bound sulfur  (cytosol)
   Genes: WP_091649951.1

71. ISC [2Fe-2S] Synthesis II
   FADH2 + 2 Fe2+ + 2 IscS with bound sulfur + IscU with bound [2Fe-2S] cluster -> FAD + 6 H+ + 2 IscS sulfur acceptor protein + IscU with two bound [2Fe-2S] clusters  (cytosol)
   Genes: WP_091647765.1 and WP_091649951.1

72. ISC [4Fe-4S] Reduction
   FADH2 + 2 H+ + IscU with two bound [2Fe-2S] clusters -> FAD + IscU with bound [4Fe-4S] cluster  (cytosol)
   Genes: WP_091647765.1 and WP_091649951.1

73. ISC [4Fe-4S] Transfer
   4 H+ + IscU with bound [4Fe-4S] cluster -> [4Fe-4S] iron-sulfur cluster + IscU scaffold protein  (cytosol)
   Genes: WP_091647765.1 and WP_091649951.1

74. ISC [2Fe-2S] Transfer
   4 H+ + IscU with bound [2Fe-2S] cluster -> [2Fe-2S] iron-sulfur cluster + IscU scaffold protein  (cytosol)
   Genes: WP_091647765.1 and WP_091649951.1

75. 5'-deoxyadenosine nuclosidase
   5'-Deoxyadenosine + H2O -> 5'-deoxyribose + Adenine  (cytosol)

76. Ferrochelatase, EC 4.99.1.1
   Fe2+ + Protoporphyrin -> 2 H+ + Protoheme  (cytosol)

77. Sirohydrochlorin ferrochelatase, EC 4.99.1.4
   Fe2+ + Sirohydrochlorin -> 3 H+ + Siroheme  (cytosol)
   Genes: WP_091652126.1

78. 3-methyl-2-oxobutanoate hydroxymethyltransferase, EC 2.1.2.11
   3-Methyl-2-oxobutanoate + H2O + 5,10-Methylenetetrahydrofolate -> 2-Dehydropantoate + 5,6,7,8-Tetrahydrofolate  (cytosol)

79. 2-dehydropantoate 2-reductase, EC 1.1.1.169
   2-Dehydropantoate + H+ + NADPH -> NADP+ + (R)-Pantoate  (cytosol)
   Genes: WP_091650286.1 or WP_091650289.1 or WP_091651895.1 or WP_091652204.1

80. Pantothenate synthase, EC 6.3.2.1
   Beta-Alanine + ATP + (R)-Pantoate -> AMP + H+ + (R)-Pantothenate + Diphosphate  (cytosol)

81. Pantothenate kinase, EC 2.7.1.33
   ATP + (R)-Pantothenate -> D-4'-Phosphopantothenate + ADP + H+  (cytosol)
   Genes: WP_091650016.1

82. Phosphopantothenate-cysteine ligase, EC 6.3.2.5
   D-4'-Phosphopantothenate + CTP + L-Cysteine -> N-((R)-4-Phosphopantothenoyl)-L-cysteine + CMP + H+ + Diphosphate  (cytosol)
   Genes: WP_091649847.1

83. Phosphopantothenoylcysteine decarboxylase, EC 4.1.1.36
   N-((R)-4-Phosphopantothenoyl)-L-cysteine + H+ -> CO2 + Pantetheine 4'-phosphate  (cytosol)
   Genes: WP_091649847.1

84. Pantetheine-phosphate adenylyltransferase, EC 2.7.7.3
   ATP + H+ + Pantetheine 4'-phosphate -> Dephospho-CoA + Diphosphate  (cytosol)
   Genes: WP_091648643.1

85. Dephospho-CoA kinase, EC 2.7.1.24
   ATP + Dephospho-CoA -> ADP + CoA + H+  (cytosol)
   Genes: WP_091647472.1

86. NAD diphosphatase, EC 3.6.1.9
   H2O + NAD+ -> AMP + 2 H+ + NMN  (cytosol)
   Genes: WP_091647804.1 or WP_091648669.1

87. Nicotinamide-nucleotide adenylyltransferase, EC 2.7.7.18
   ATP + H+ + NMN -> NAD+ + Diphosphate  (cytosol)
   Genes: WP_091651547.1

88. NAD kinase, EC 2.7.1.23
   ATP + NAD+ -> ADP + H+ + NADP+  (cytosol)
   Genes: WP_091648409.1

89. Nicotinamidase, EC 3.5.1.19
   H2O + Nicotinamide -> Nicotinate + Ammonium  (cytosol)
   Genes: WP_091652569.1

90. Octanoate non-lipoylated apo domain ligase
   ATP + H+ + Octanoate (n-C8:0) -> AMP + Octanoate (protein bound) + Diphosphate  (cytosol)
   Genes: WP_091651735.1

91. O-succinylbenzoate-CoA synthase, EC 4.2.1.113
   2-Succinyl-6-hydroxy-2,4-cyclohexadiene-1-carboxylate -> H2O + O-Succinylbenzoate  (cytosol)
   Genes: WP_091652861.1

92. O-succinylbenzoate-CoA ligase, EC 6.2.1.26
   ATP + CoA + O-Succinylbenzoate -> AMP + Diphosphate + O-Succinylbenzoyl-CoA  (cytosol)

93. Naphthoate synthase, EC 4.1.3.36
   O-Succinylbenzoyl-CoA -> CoA + 1,4-Dihydroxy-2-naphthoate  (cytosol)

94. Coproporphyrinogen oxidase (O2 required), EC 1.3.3.3
   Coproporphyrinogen III + 2 H+ + O2 -> 2 CO2 + 2 H2O + Protoporphyrinogen IX  (cytosol)
   Genes: WP_091647172.1 or WP_091647707.1 or WP_091649942.1

95. Protoporphyrinogen oxidase (aerobic), EC 1.3.3.4
   1.5 O2 + Protoporphyrinogen IX -> 3 H2O + Protoporphyrin  (cytosol)
   Genes: WP_091648490.1

96. Glutamate-1-semialdehyde aminotransferase, EC 5.4.3.8
   L-Glutamate 1-semialdehyde <-> 5-Amino-4-oxopentanoate  (cytosol)
   Genes: WP_091652114.1

97. Porphobilinogen synthase, EC 4.2.1.24
   2 5-Amino-4-oxopentanoate -> H+ + 2 H2O + Porphobilinogen  (cytosol)
   Genes: WP_091652116.1

98. Hydroxymethylbilane synthase, EC 4.3.1.8
   H2O + 4 Porphobilinogen -> Hydroxymethylbilane + 4 Ammonium  (cytosol)
   Genes: WP_091652121.1

99. Uroporphyrinogen-III synthase, EC 4.2.1.75
   Hydroxymethylbilane -> H2O + Uroporphyrinogen III  (cytosol)
   Genes: WP_091652118.1

100. Uroporphyrinogen methyltransferase, EC 2.1.1.107
   2 S-Adenosyl-L-methionine + Uroporphyrinogen III -> 2 S-Adenosyl-L-homocysteine + Dihydrosirohydrochlorin + H+  (cytosol)
   Genes: WP_091652118.1 or WP_091652126.1

101. Sirohydrochlorin dehydrogenase (NAD), EC 1.3.1.76
   Dihydrosirohydrochlorin + NAD+ -> H+ + NADH + Sirohydrochlorin  (cytosol)
   Genes: WP_091652126.1

102. Uroporphyrinogen decarboxylase (uroporphyrinogen III), EC 4.1.1.37
   4 H+ + Uroporphyrinogen III -> 4 CO2 + Coproporphyrinogen III  (cytosol)

103. Glutamyl-tRNA reductase, EC 1.2.1.70
   L-Glutamyl-tRNA(Glu) + H+ + NADPH -> L-Glutamate 1-semialdehyde + NADP+ + TRNA (Glu)  (cytosol)
   Genes: WP_091652123.1

104. Glutamyl-tRNA synthetase, EC 6.1.1.24
   ATP + L-Glutamate + TRNA (Glu) -> AMP + L-Glutamyl-tRNA(Glu) + Diphosphate  (cytosol)
   Genes: WP_091647276.1 or WP_091651178.1

Genes: WP_091648895.1, WP_091647790.1, WP_091647830.1, WP_091647982.1, WP_091649981.1, WP_091650254.1, WP_091647692.1, WP_091650116.1, WP_091647172.1, WP_091647707.1, WP_091649942.1, WP_091653195.1, WP_091647219.1, WP_091648675.1, WP_091649694.1, WP_091648548.1, WP_091647133.1, WP_091648413.1, WP_091648628.1, WP_091647222.1, WP_091647832.1, WP_091647871.1, WP_091647472.1, WP_091650286.1, WP_091650289.1, WP_091651895.1, WP_091652204.1, WP_091647959.1, WP_091648147.1, WP_091648171.1, WP_091647933.1, WP_091647225.1, WP_091651877.1, WP_091652114.1, WP_091649064.1, WP_091652123.1, WP_091647276.1, WP_091651178.1, WP_091649213.1, WP_091647134.1, WP_091647142.1, WP_091647180.1, WP_091649729.1, WP_091648075.1, WP_091652121.1, WP_091647878.1, WP_091649765.1, WP_091650805.1, WP_091647130.1, WP_091647765.1, WP_091649951.1, WP_091648500.1, WP_091648499.1, WP_091648109.1, WP_091647278.1, WP_091647804.1, WP_091648669.1, WP_091648409.1, WP_091651547.1, WP_091652569.1, WP_091651735.1, WP_091649900.1, WP_091649457.1, WP_091651950.1, WP_091651642.1, WP_091650016.1, WP_091652116.1, WP_091649847.1, WP_091648490.1, WP_091648643.1, WP_091649812.1, WP_091649813.1, WP_091652126.1, WP_091652861.1, WP_091647687.1, WP_091647689.1, WP_091650815.1, WP_091652076.1, WP_091647683.1, WP_091649911.1, WP_091647963.1, WP_091652118.1